One subsystem of AGORA2 Lactobacillus salivarius CECT 5713, a genome-scale metabolic model of Lactobacillus salivarius CECT 5713, version 2.01: 14 reactions and 3 genes.
Reactions are grouped by the subsystem they have in other AGORA2 strains.

1. adenosylcobinamide amidohydrolase, EC 3.5.1.90
   adenosyl-cobyric acid + 1-Aminopropan-2-ol <-> Adenosyl cobinamide + H2O  (cytoplasm)
   Genes: WP_014568032.1
   MetaNetX MNXR81558

2. Adenosyl cobinamide kinase, EC 2.7.1.156
   Adenosyl cobinamide + ATP -> Adenosyl cobinamide phosphate + ADP + H+  (cytoplasm)
   MetaNetX MNXR81559

3. Adenosyl cobinamide phosphate guanyltransferase, EC 2.7.1.156
   Adenosyl cobinamide phosphate + GTP + H+ -> Adenosine-GDP-cobinamide + Diphosphate  (cytoplasm)
   MetaNetX MNXR356

4. Adenosylcobalamin 5-phosphate synthase, EC 3.1.3.73
   Adenosine-GDP-cobinamide + N1-(alpha-D-ribosyl)-5,6-dimethylbenzimidazole -> Adenosylcobalamin + GMP + H+  (cytoplasm)
   MetaNetX MNXR81563

5. Cobinamide adenyltransferase, EC 2.5.1.17
   ATP + Cobinamide + H+ <-> Adenosyl cobinamide + triphosphate(5-)  (cytoplasm)
   MetaNetX MNXR81868

6. precorrin-8X methylmutase, EC 5.4.1.2
   cobalt-precorrin 8 <-> Cobyrinate  (cytoplasm)
   Genes: WP_014568562.1
   MetaNetX MNXR82041

7. Cob(II)yrinate a,c-diamide synthase (glutamine-hydrolysing), EC 6.3.1.-
   2 ATP + Cobyrinate + 2 L-glutamine + H2O -> 2 ADP + Cob(II)yrinate a,c diamide + 2 L-glutamate + H+ + Diphosphate  (cytoplasm)
   Genes: HN6_RS00095
   MetaNetX MNXR82083

8. Oxygen Independent coproporphyrinogen-III oxidase, EC 1.3.99.22
   2 S-Adenosyl-L-methionine + Coproporphyrinogen III -> 2 CO2 + 2 5-Deoxyadenosine + 2 L-methionine + Protoporphyrinogen IX  (cytoplasm)
   MetaNetX MNXR1273

9. protoporphyrinogen oxidase (anaerobic), EC 1.3.3.4
   3 Fumarate + Protoporphyrinogen IX -> Protoporphyrin + 3 Succinate  (cytoplasm)
   MetaNetX MNXR69778

10. precorrin-8X methylmutase, EC 5.4.1.2
   H+ + Precorrin 8 -> Hydrogenobyrinate  (cytoplasm)
   Genes: WP_014568562.1
   MetaNetX MNXR83577

11. alpha-ribazole 5-phosphate phosphatase, EC 3.1.3.-
   N1-(5-Phospho-alpha-D-ribosyl)-5,6-dimethylbenzimidazole + H2O -> phosphate + N1-(alpha-D-ribosyl)-5,6-dimethylbenzimidazole  (cytoplasm)
   MetaNetX MNXR4671

12. uroporphyrinogen methyltransferase, EC 2.1.1.107
   2 S-Adenosyl-L-methionine + Uroporphyrinogen III -> 2 S-Adenosyl-L-homocysteine + dihydrosirohydrochlorin + H+  (cytoplasm)
   MetaNetX MNXR5286

13. sirohydrochlorin dehydrogenase (NAD), EC 1.3.1.76, 2.1.1.107
   dihydrosirohydrochlorin + NAD+ -> H+ + NADH + sirohydrochlorin  (cytoplasm)
   MetaNetX MNXR69898

14. sirohydrochlorin ferrochelatase, EC 2.1.1.107, 1.3.1.76, 4.99.1.4
   Fe2+ + sirohydrochlorin -> 3 H+ + Siroheme  (cytoplasm)
   MetaNetX MNXR69900

Subsystem: Vitamin B12 metabolism